One subsystem of Enterobacter-Hormaechei (paromita98/RECONSTRUCTION-OF-GENOME-SCALE-METABOLIC-MODEL), a genome-scale metabolic model of Enterobacter hormaechei: 3 reactions and 4 genes.

- S-Adenosyl-L-methionine + tRNA containing 5-aminomethyl-2-thiouridine => H+ + S-Adenosyl-homocysteine + tRNA containing 5-methylaminomethyl-2-thiouridylate in the cytosol. S-adenosyl-L-methionine:tRNA 5-methylaminomethyl-2-thiouridinemethyltransferase (EC 2.1.1.61), encoded by NZ_CP035385_1_3328319_3330313. KEGG R00601; MetaNetX MNXR106599.
- L-Cysteine + a [ThiI sulfur-carrier protein]-L-cysteine => L-Alanine + a ThiI persulfide in the cytosol. RXN-9787 (EC 2.8.1.7), encoded by NZ_CP035385_1_1994498_1995715 or NZ_CP035385_1_3483196_3481985 or NZ_CP035385_1_3742991_3744181.
- 2 Reducedferredoxin + a ThiI persulfide + Adenylated-ThiS-Proteins => AMP + 2 Oxidizedferredoxin + a [ThiI sulfur-carrier protein]-L-cysteine + C-terminal Gly-NH-CH(2)-C(O)SH residue in the cytosol. RXN-9788 (EC 2.8.1.7), encoded by NZ_CP035385_1_1994498_1995715 or NZ_CP035385_1_3483196_3481985 or NZ_CP035385_1_3742991_3744181.

Subsystem: tRNA-uridine 2-thiolation and selenation (bacteria)